NAD metabolism in Helicobacter pylori UM034
Subsystem of AGORA2 Helicobacter pylori UM034, a genome-scale metabolic model of Helicobacter pylori UM034, version 2.01. It holds 15 reactions and 13 genes.
Reactions are grouped by the subsystem they have in other AGORA2 strains.

1. L-aspartate oxidase (ASPO5), EC 1.4.3.16
   L-aspartate + Fumarate => H+ + Iminoaspartate + Succinate  (cytoplasm)

2. quinolinate synthase (QULNS), EC 4.1.99.-
   Dihydroxyacetone phosphate + Iminoaspartate => 2 H2O + phosphate + quinolinate(2-)  (cytoplasm)
   Genes: 1287064.3.1532.peg

3. Nicotinate-Nucleotide Diphosphorylase (Carboxylating) (NNDPR), EC 2.4.2.19
   2 H+ + 5-Phospho-alpha-D-ribose 1-diphosphate + quinolinate(2-) => CO2 + Nicotinate D-ribonucleotide + Diphosphate  (cytoplasm)
   Genes: 1287064.3.1531.peg

4. Nicotinate-Nucleotide Adenylyltransferase (NNATr), EC 2.7.7.1, 2.7.7.18
   ATP + H+ + Nicotinate D-ribonucleotide => Deamino-NAD+ + Diphosphate  (cytoplasm)
   Genes: 1287064.3.928_4.peg

5. NAD synthase (nh3) (NADS1), EC 6.3.1.5, 6.3.5.1
   ATP + Deamino-NAD+ + Ammonium => AMP + H+ + NAD+ + Diphosphate  (cytoplasm)
   Genes: 1287064.3.468.peg

6. Deamino-NAD+ Nucleotidohydrolase (r0584), EC 3.6.1.9
   Deamino-NAD+ + H2O <=> AMP + 2 H+ + Nicotinate D-ribonucleotide  (cytoplasm)
   Genes: WP_024116462.1

7. Nicotinate-nucleotide dimethylbenzimidazole phosphoribosyltransferase (NNDMBRT), EC 2.4.2.21
   5,6-Dimethylbenzimidazole + Nicotinate D-ribonucleotide => N1-(5-Phospho-alpha-D-ribosyl)-5,6-dimethylbenzimidazole + H+ + Nicotinate  (cytoplasm)

8. NAPRTase (NAPRT), EC 2.4.2.11
   H+ + Nicotinate + 5-Phospho-alpha-D-ribose 1-diphosphate => Nicotinate D-ribonucleotide + Diphosphate  (cytoplasm)
   Genes: WP_024116369.1

9. nucleotide phosphatase (NP1_r), EC 2.4.2.1
   H+ + Nicotinate + alpha-D-Ribose 1-phosphate <=> Nicotinate D-ribonucleoside + phosphate  (cytoplasm)
   Genes: H267_RS0103935 or WP_024116610.1 or WP_024116870.1 or WP_000187675.1

10. NAD diphosphatase (NADDP), EC 3.6.1.22, 3.6.1.9
   H2O + NAD+ => AMP + 2 H+ + NMN  (cytoplasm)
   Genes: WP_024116462.1

11. nicotinamide-nucleotide adenylyltransferase (NMNAT), EC 2.7.7.1, 2.7.7.18
   ATP + H+ + NMN => NAD+ + Diphosphate  (cytoplasm)
   Genes: H267_RS0104710

12. NMN phosphatase (NMNPH), EC 3.1.3.2
   ADP + H+ + NMN => ATP + N-Ribosylnicotinamide  (cytoplasm)
   Genes: H267_RS0101990

13. Purine-Nucleoside Phosphorylase (PNP), EC 2.4.2.-, 2.4.2.1
   phosphate + N-Ribosylnicotinamide <=> H+ + Nicotinamide + alpha-D-Ribose 1-phosphate  (cytoplasm)
   Genes: H267_RS0103935 or WP_000187675.1 or WP_024116870.1 or WP_024116610.1

14. NAD Kinase (NADK), EC 2.7.1.23
   ATP + NAD+ => ADP + H+ + NADP+  (cytoplasm)
   Genes: H267_RS0103600

15. NAD kinase (dTTP) (NADK2), EC 2.7.1.23
   dTTP + NAD+ => dTDP + H+ + NADP+  (cytoplasm)
   Genes: H267_RS0103600